Glycerophospholipid metabolism in Staphylococcus aureus B53639
Subsystem of AGORA2 Staphylococcus aureus B53639, a genome-scale metabolic model of Staphylococcus aureus B53639, version 2.01. It holds 157 reactions and 22 genes.

1. anteisoheptadecanoyl-UDP-glucosyltransferase (monoglucosyl)
   1,2-Dianteisoheptadecanoyl-sn-glycerol + UDPglucose ⇌ proton + Monoglucosyl-1,2 dianteisoheptadecanoylglycerol + UDP  (cytosol)
   Genes: U1E_RS08650

2. anteisoheptadecanoyl-UDP-glucosyltransferase (diglucosyl)
   Monoglucosyl-1,2 dianteisoheptadecanoylglycerol + UDPglucose ⇌ Diglucosyl-1,2 dianteisoheptadecanoylglycerol + proton + UDP  (cytosol)
   Genes: U1E_RS08650

3. 14-methyl-hexa-decanoyl-ACP[acyl-carrier-protein] transferase, EC 2.3.1.180
   14-methyl-hexa-decanoyl-ACP + Coenzyme A ⇌ acyl carrier protein + fa12coa,Anteiso-C17:0 CoA Anteisoheptadecanoyl-CoA  (cytosol)
   Genes: U1E_RS09700

4. 2-methylbutanoyl-CoA[acyl-carrier-protein] transferase, EC 2.3.1.180
   2-methylbutanoyl-CoA(4-) + acyl carrier protein ⇌ 2-methylbutanoyl-ACP,2-methylbutyryl-ACP + Coenzyme A  (cytosol)
   Genes: U1E_RS09700

5. 12-methyl-tetra-decanoyl-ACP[acyl-carrier-protein] transferase, EC 2.3.1.180
   12-methyl-tetra-decanoyl-ACP + Coenzyme A ⇌ acyl carrier protein + fa4coa,Anteiso-C15:0 CoA Anteisopentadecanoyl-CoA  (cytosol)
   Genes: U1E_RS09700

6. 2-methylpropionyl-CoA[acyl-carrier-protein] transferase, EC 2.3.1.180
   acyl carrier protein + isobutyryl-CoA(4-) ⇌ 2-methylpropionyl-ACP,isobutyryl-ACP + Coenzyme A  (cytosol)
   Genes: U1E_RS09700

7. 14-methyl-pentadecanoyl-ACP[acyl-carrier-protein] transferase, EC 2.3.1.180
   14-methyl-pentadecanoyl-ACP + Coenzyme A ⇌ acyl carrier protein + fa6coa,Iso-C16:0 CoA Isohexadecanoyl-CoA  (cytosol)
   Genes: U1E_RS09700

8. 15-methyl-hexa-decanoyl-ACP[acyl-carrier-protein] transferase, EC 2.3.1.180
   15-methyl-hexa-decanoyl-ACP + Coenzyme A ⇌ acyl carrier protein + fa11coa, Iso-C17:0 CoA Isoheptadecanoyl-CoA  (cytosol)
   Genes: U1E_RS09700

9. 13-methyl-tetra-decanoyl-ACP[acyl-carrier-protein] transferase, EC 2.3.1.180
   13-methyl-tetra-decanoyl-ACP + Coenzyme A ⇌ acyl carrier protein + fa3coa,Iso-C15:0 CoA Isopentadecanoyl-CoA  (cytosol)
   Genes: U1E_RS09700

10. 12-methyl-tridecanoyl-ACP[acyl-carrier-protein] transferase, EC 2.3.1.180
   12-methyl-tridecanoyl-ACP + Coenzyme A ⇌ acyl carrier protein + fa1coa,Iso-C14:0 CoA Isotetradecanoyl-CoA  (cytosol)
   Genes: U1E_RS09700

11. 3-methylbutanoyl-CoA[acyl-carrier-protein] transferase, EC 2.3.1.180
   acyl carrier protein + Isovaleryl-CoA ⇌ 3-methylbutanoyl-ACP,isovaleryl-ACP + Coenzyme A  (cytosol)
   Genes: U1E_RS09700

12. hexadecanoyl-ACP[acyl-carrier-protein] transferase, EC 2.3.1.180
   Coenzyme A + Palmitoyl-ACP (n-C16:0ACP) ⇌ acyl carrier protein + Palmitoyl-CoA (n-C16:0CoA)  (cytosol)
   Genes: U1E_RS09700

13. stearyl-ACP[acyl-carrier-protein] transferase, EC 2.3.1.180
   Coenzyme A + Octadecanoyl-ACP (n-C18:0ACP) ⇌ acyl carrier protein + Stearoyl-CoA (n-C18:0CoA)  (cytosol)
   Genes: U1E_RS09700

14. tetradecanoyl-ACP[acyl-carrier-protein] transferase, EC 2.3.1.180
   Coenzyme A + Myristoyl-ACP (n-C14:0ACP) ⇌ acyl carrier protein + Tetradecanoyl-CoA (n-C14:0CoA)  (cytosol)
   Genes: U1E_RS09700

15. myristoyl-1-acylglycerol-3-phosphate O-acyltransferase, EC 2.3.1.51
   1-tetradecanoyl-sn-glycerol 3-phosphate + Tetradecanoyl-CoA (n-C14:0CoA) → Coenzyme A + 1,2-ditetradecanoyl-sn-glycerol 3-phosphate  (cytosol)
   Genes: U1E_RS12120

16. CDP-diacylglycerol synthetase (n-C14:0), EC 2.7.7.41
   CTP + proton + 1,2-ditetradecanoyl-sn-glycerol 3-phosphate → CDP-1,2-ditetradecanoylglycerol + Diphosphate  (cytosol)
   Genes: U1E_RS09860

17. Phosphatidylglycerol synthase (n-C14:0), EC 2.7.8.5
   CDP-1,2-ditetradecanoylglycerol + Glycerol 3-phosphate → CMP + proton + Phosphatidylglycerophosphate (ditetradecanoyl, n-C14:0)  (cytosol)
   Genes: U1E_RS09970

18. stearoyl-1-acylglycerol-3-phosphate O-acyltransferase, EC 2.3.1.51
   1-octadecanoyl-sn-glycerol 3-phosphate + Stearoyl-CoA (n-C18:0CoA) → Coenzyme A + 1,2-dioctadecanoyl-sn-glycerol 3-phosphate  (cytosol)
   Genes: U1E_RS12120

19. CDP-diacylglycerol synthetase (n-C18:0), EC 2.7.7.41
   CTP + proton + 1,2-dioctadecanoyl-sn-glycerol 3-phosphate → CDP-1,2-dioctadecanoylglycerol + Diphosphate  (cytosol)
   Genes: U1E_RS09860

20. Phosphatidylglycerol synthase (n-C18:0), EC 2.7.8.5
   CDP-1,2-dioctadecanoylglycerol + Glycerol 3-phosphate → CMP + proton + Phosphatidylglycerophosphate (dioctadecanoyl, n-C18:0)  (cytosol)
   Genes: U1E_RS09970

21. phosphatidylglycerol phosphate phosphatase (n-C18:0), EC 3.1.3.27
   Water + Phosphatidylglycerophosphate (dioctadecanoyl, n-C18:0) → Phosphatidylglycerol (dioctadecanoyl, n-C18:0) + hydrogenphosphate  (cytosol)

22. stearoyl-cardiolipin synthase, EC 2.7.8.-
   2 Phosphatidylglycerol (dioctadecanoyl, n-C18:0) ⇌ cardiolipin (tetraoctadecanoyl, n-C18:0) + Glycerol  (cytosol)
   Genes: U1E_RS10150 or U1E_RS14140

23. myristoyl-cardiolipin synthase, EC 2.7.8.-
   2 Phosphatidylglycerol (ditetradecanoyl, n-C14:0) ⇌ cardiolipin (tetratetradecanoyl, n-C14:0) + Glycerol  (cytosol)
   Genes: U1E_RS14140 or U1E_RS10150

24. palmitoyl-cardiolipin synthase, EC 2.7.8.-
   2 Phosphatidylglycerol (dihexadecanoyl, n-C16:0) ⇌ cardiolipin (tetrahexadecanoyl, n-C16:0) + Glycerol  (cytosol)
   Genes: U1E_RS10150 or U1E_RS14140

25. anteisopentadecanoyl-cardiolipin synthase, EC 2.7.8.-
   2 Phosphatidylglycerol (12-methyl-tetradecanoyl, anteiso-C15) ⇌ cardiolipin (12-methyl-tetradecanoyl, anteiso-C15) + Glycerol  (cytosol)
   Genes: U1E_RS14140 or U1E_RS10150

26. anteisoheptadecanoyl-cardiolipin synthase, EC 2.7.8.-
   2 Phosphatidylglycerol (14-methyl-hexadecanoyl, anteiso-C17) ⇌ cardiolipin (14-methyl-hexadecanoyl, anteiso-C17) + Glycerol  (cytosol)
   Genes: U1E_RS10150 or U1E_RS14140

27. isotetradecanoyl-cardiolipin synthase, EC 2.7.8.-
   2 Phosphatidylglycerol (12-methyltridecanoyl, iso-C14) ⇌ cardiolipin (12-methyl-tridecanoyl, iso-C14) + Glycerol  (cytosol)
   Genes: U1E_RS10150 or U1E_RS14140

28. isopentadecanoyl-cardiolipin synthase, EC 2.7.8.-
   2 Phosphatidylglycerol (13-methyltetradecanoyl, iso-C15) ⇌ cardiolipin (13-methyl-tetradecanoyl, iso-C15) + Glycerol  (cytosol)
   Genes: U1E_RS10150 or U1E_RS14140

29. isohexadecanoyl-cardiolipin synthase, EC 2.7.8.-
   2 Phosphatidylglycerol (14-methylpentadecanoyl, iso-C16) ⇌ cardiolipin (14-methyl-pentadecanoyl, iso-C16) + Glycerol  (cytosol)
   Genes: U1E_RS14140 or U1E_RS10150

30. isoheptadecanoyl-cardiolipin synthase, EC 2.7.8.-
   2 Phosphatidylglycerol (15-methyl-hexadecanoyl, iso-C17) ⇌ cardiolipin (15-methyl-hexadecanoyl, iso-C17) + Glycerol  (cytosol)
   Genes: U1E_RS10150 or U1E_RS14140

31. Glycerol Kinase, EC 2.7.1.30
   ATP + Glycerol → ADP + Glycerol 3-phosphate + proton  (cytosol)
   Genes: U1E_RS10050

32. glycerol-3-phosphate acyltransferase (C12:0), EC 2.3.1.15
   Dodecanoyl-ACP (n-C12:0ACP) + Glycerol 3-phosphate → 1-acyl-sn-glycerol 3-phosphate(2-) + acyl carrier protein  (cytosol)
   Genes: U1E_RS09695 and U1E_RS10320

33. 1-tetradecanoyl-sn-glycerol 3-phosphate O-acyltransferase (n-C12:0), EC 2.3.1.51
   1-acyl-sn-glycerol 3-phosphate(2-) + Dodecanoyl-ACP (n-C12:0ACP) → acyl carrier protein + 1,2-didodecanoyl-sn-glycerol 3-phosphate  (cytosol)
   Genes: U1E_RS12120

34. CDP-diacylglycerol synthetase (n-C12:0), EC 2.7.7.41
   CTP + proton + 1,2-didodecanoyl-sn-glycerol 3-phosphate → CDP-1,2-didodecanoylglycerol + Diphosphate  (cytosol)
   Genes: U1E_RS09860

35. Phosphatidylglycerol synthase (n-C12:0), EC 2.7.8.5
   CDP-1,2-didodecanoylglycerol + Glycerol 3-phosphate → CMP + proton + Phosphatidylglycerophosphate (didodecanoyl, n-C12:0)  (cytosol)
   Genes: U1E_RS09970

36. Lysophospholipase L1 (2-acylglycerophosphotidate, n-C12:0), EC 3.1.1.5
   1-acyl-sn-glycerol 3-phosphate(2-) + Water → laurate + Glycerol 3-phosphate + proton  (cytosol)
   Genes: U1E_RS10060 or U1E_RS12300

37. glycerol-3-phosphate acyltransferase (C14:0), EC 2.3.1.15
   Glycerol 3-phosphate + Myristoyl-ACP (n-C14:0ACP) → 1-tetradecanoyl-sn-glycerol 3-phosphate + acyl carrier protein  (cytosol)
   Genes: U1E_RS09695 and U1E_RS10320

38. 1-tetradecanoyl-sn-glycerol 3-phosphate O-acyltransferase (n-C14:0), EC 2.3.1.51
   1-tetradecanoyl-sn-glycerol 3-phosphate + Myristoyl-ACP (n-C14:0ACP) → acyl carrier protein + 1,2-ditetradecanoyl-sn-glycerol 3-phosphate  (cytosol)
   Genes: U1E_RS12120

39. Lysophospholipase L1 (2-acylglycerophosphotidate, n-C14:0), EC 3.1.1.5
   1-tetradecanoyl-sn-glycerol 3-phosphate + Water → Glycerol 3-phosphate + proton + tetradecanoate (n-C14:0)  (cytosol)
   Genes: U1E_RS12300 or U1E_RS10060

40. glycerol-3-phosphate acyltransferase (C14:1), EC 2.3.1.15
   Glycerol 3-phosphate + cis-tetradec-7-enoyl-[acyl-carrier protein] (n-C14:1) → 1-tetradec-7-enoyl-sn-glycerol 3-phosphate + acyl carrier protein  (cytosol)
   Genes: U1E_RS10320 and U1E_RS09695

41. 1-tetradec-7-enoyl-sn-glycerol 3-phosphate O-acyltransferase (n-C14:1), EC 2.3.1.51
   1-tetradec-7-enoyl-sn-glycerol 3-phosphate + cis-tetradec-7-enoyl-[acyl-carrier protein] (n-C14:1) → acyl carrier protein + 1,2-ditetradec-7-enoyl-sn-glycerol 3-phosphate  (cytosol)
   Genes: U1E_RS12120

42. CDP-diacylglycerol synthetase (n-C14:1), EC 2.7.7.41
   CTP + proton + 1,2-ditetradec-7-enoyl-sn-glycerol 3-phosphate → CDP-1,2-ditetradec-7-enoylglycerol + Diphosphate  (cytosol)
   Genes: U1E_RS09860

43. Phosphatidylglycerol synthase (n-C14:1), EC 2.7.8.5
   CDP-1,2-ditetradec-7-enoylglycerol + Glycerol 3-phosphate → CMP + proton + Phosphatidylglycerophosphate (ditetradec-7-enoyl, n-C14:1)  (cytosol)
   Genes: U1E_RS09970

44. Lysophospholipase L1 (2-acylglycerophosphotidate, n-C14:1), EC 3.1.1.5
   1-tetradec-7-enoyl-sn-glycerol 3-phosphate + Water → Glycerol 3-phosphate + proton + tetradecenoate (n-C14:1)  (cytosol)
   Genes: U1E_RS12300 or U1E_RS10060

45. glycerol-3-phosphate acyltransferase (C16:0), EC 2.3.1.15
   Glycerol 3-phosphate + Palmitoyl-ACP (n-C16:0ACP) → 1-hexadecanoyl-sn-glycerol 3-phosphate + acyl carrier protein  (cytosol)
   Genes: U1E_RS09695 and U1E_RS10320

46. palmitoyl-1-acylglycerol-3-phosphate O-acyltransferase, EC 2.3.1.51
   1-hexadecanoyl-sn-glycerol 3-phosphate + Palmitoyl-CoA (n-C16:0CoA) → Coenzyme A + 1,2-dihexadecanoyl-sn-glycerol 3-phosphate  (cytosol)
   Genes: U1E_RS12120

47. CDP-diacylglycerol synthetase (n-C16:0), EC 2.7.7.41
   CTP + proton + 1,2-dihexadecanoyl-sn-glycerol 3-phosphate → CDP-1,2-dihexadecanoylglycerol + Diphosphate  (cytosol)
   Genes: U1E_RS09860

48. Phosphatidylglycerol synthase (n-C16:0), EC 2.7.8.5
   CDP-1,2-dihexadecanoylglycerol + Glycerol 3-phosphate → CMP + proton + Phosphatidylglycerophosphate (dihexadecanoyl, n-C16:0)  (cytosol)
   Genes: U1E_RS09970

49. 1-hexadecanoyl-sn-glycerol 3-phosphate O-acyltransferase (n-C16:0), EC 2.3.1.51
   1-hexadecanoyl-sn-glycerol 3-phosphate + Palmitoyl-ACP (n-C16:0ACP) → acyl carrier protein + 1,2-dihexadecanoyl-sn-glycerol 3-phosphate  (cytosol)
   Genes: U1E_RS12120

50. Lysophospholipase L1 (2-acylglycerophosphotidate, n-C16:0), EC 3.1.1.5
   1-hexadecanoyl-sn-glycerol 3-phosphate + Water → Glycerol 3-phosphate + proton + Hexadecanoate (n-C16:0)  (cytosol)
   Genes: U1E_RS12300 or U1E_RS10060

51. glycerol-3-phosphate acyltransferase (C16:1), EC 2.3.1.15
   Glycerol 3-phosphate + cis-hexadec-9-enoyl-[acyl-carrier protein] (n-C16:1) → 1-hexadec-9-enoyl-sn-glycerol 3-phosphate + acyl carrier protein  (cytosol)
   Genes: U1E_RS10320 and U1E_RS09695

52. 1-hexadec-7-enoyl-sn-glycerol 3-phosphate O-acyltransferase (n-C16:1), EC 2.3.1.51
   1-hexadec-9-enoyl-sn-glycerol 3-phosphate + cis-hexadec-9-enoyl-[acyl-carrier protein] (n-C16:1) → acyl carrier protein + 1,2-dihexadec-9-enoyl-sn-glycerol 3-phosphate  (cytosol)
   Genes: U1E_RS12120

53. CDP-diacylglycerol synthetase (n-C16:1), EC 2.7.7.41
   CTP + proton + 1,2-dihexadec-9-enoyl-sn-glycerol 3-phosphate → CDP-1,2-dihexadec-9-enoylglycerol + Diphosphate  (cytosol)
   Genes: U1E_RS09860

54. Phosphatidylglycerol synthase (n-C16:1), EC 2.7.8.5
   CDP-1,2-dihexadec-9-enoylglycerol + Glycerol 3-phosphate → CMP + proton + Phosphatidylglycerophosphate (dihexadec-9-enoyl, n-C16:1)  (cytosol)
   Genes: U1E_RS09970

55. Lysophospholipase L1 (2-acylglycerophosphotidate, n-C16:1), EC 3.1.1.5
   1-hexadec-9-enoyl-sn-glycerol 3-phosphate + Water → Glycerol 3-phosphate + proton + Hexadecenoate (n-C16:1)  (cytosol)
   Genes: U1E_RS12300 or U1E_RS10060

56. glycerol-3-phosphate acyltransferase (C18:0), EC 2.3.1.15
   Glycerol 3-phosphate + Octadecanoyl-ACP (n-C18:0ACP) → 1-octadecanoyl-sn-glycerol 3-phosphate + acyl carrier protein  (cytosol)
   Genes: U1E_RS09695 and U1E_RS10320

57. 1-octadecanoyl-sn-glycerol 3-phosphate O-acyltransferase (n-C18:0), EC 2.3.1.51
   1-octadecanoyl-sn-glycerol 3-phosphate + Octadecanoyl-ACP (n-C18:0ACP) → acyl carrier protein + 1,2-dioctadecanoyl-sn-glycerol 3-phosphate  (cytosol)
   Genes: U1E_RS12120

58. Lysophospholipase L1 (2-acylglycerophosphotidate, n-C18:0), EC 3.1.1.5
   1-octadecanoyl-sn-glycerol 3-phosphate + Water → Glycerol 3-phosphate + proton + octadecanoate (n-C18:0)  (cytosol)
   Genes: U1E_RS12300 or U1E_RS10060

59. glycerol-3-phosphate acyltransferase (C18:1), EC 2.3.1.15
   Glycerol 3-phosphate + cis-octadec-11-enoyl-[acyl-carrier protein] (n-C18:1) → 1-octadec-11-enoyl-sn-glycerol 3-phosphate + acyl carrier protein  (cytosol)
   Genes: U1E_RS09695 and U1E_RS10320

60. 1-octadec-7-enoyl-sn-glycerol 3-phosphate O-acyltransferase (n-C18:1), EC 2.3.1.51
   1-octadec-11-enoyl-sn-glycerol 3-phosphate + cis-octadec-11-enoyl-[acyl-carrier protein] (n-C18:1) → acyl carrier protein + 1,2-dioctadec-11-enoyl-sn-glycerol 3-phosphate  (cytosol)
   Genes: U1E_RS12120

61. CDP-diacylglycerol synthetase (n-C18:1), EC 2.7.7.41
   CTP + proton + 1,2-dioctadec-11-enoyl-sn-glycerol 3-phosphate → CDP-1,2-dioctadec-11-enoylglycerol + Diphosphate  (cytosol)
   Genes: U1E_RS09860

62. Phosphatidylglycerol synthase (n-C18:1), EC 2.7.8.5
   CDP-1,2-dioctadec-11-enoylglycerol + Glycerol 3-phosphate → CMP + proton + Phosphatidylglycerophosphate (dioctadec-11-enoyl, n-C18:1)  (cytosol)
   Genes: U1E_RS09970

63. Lysophospholipase L1 (2-acylglycerophosphotidate, n-C18:1), EC 3.1.1.5
   1-octadec-11-enoyl-sn-glycerol 3-phosphate + Water → Glycerol 3-phosphate + proton + octadecenoate (n-C18:1)  (cytosol)
   Genes: U1E_RS10060 or U1E_RS12300

64. anteisopentadecanoyl-glycerol-3-phosphate O-acyltransferase, EC 2.3.1.15
   fa4coa,Anteiso-C15:0 CoA Anteisopentadecanoyl-CoA + Glycerol 3-phosphate + proton → 1-anteisopentadecanoyl-sn-glycerol 3-phosphate (12-methyl-tetradecanoyl, anteiso-C15) + Coenzyme A  (cytosol)
   Genes: U1E_RS10320 and U1E_RS09695

65. anteisopentadecanoyl-1-acylglycerol-3-phosphate O-acyltransferase, EC 2.3.1.51
   1-anteisopentadecanoyl-sn-glycerol 3-phosphate (12-methyl-tetradecanoyl, anteiso-C15) + fa4coa,Anteiso-C15:0 CoA Anteisopentadecanoyl-CoA → Coenzyme A + proton + 1,2-dianteisopentadecanoyl-sn-glycerol 3-phosphate (12-methyl-tetradecanoyl, anteiso-C15)  (cytosol)
   Genes: U1E_RS12120

66. anteisopentadecanoyl-phosphatidate cytidylyltransferase, EC 2.7.7.41
   CTP + proton + 1,2-dianteisopentadecanoyl-sn-glycerol 3-phosphate (12-methyl-tetradecanoyl, anteiso-C15) → CDP-1,2-dianteisopentadecanoylglycerol (12-methyl-tetradecanoyl, anteiso-C15) + Diphosphate  (cytosol)
   Genes: U1E_RS09860

67. anteisopentadecanoyl-CDPdiacylglycerolsn-glycerol-3-phosphate 3-phosphatidyltransferase, EC 2.7.8.5
   CDP-1,2-dianteisopentadecanoylglycerol (12-methyl-tetradecanoyl, anteiso-C15) + Glycerol 3-phosphate → CMP + proton + Phosphatidylglycerophosphate (12-methyl-tetradecanoyl, anteiso-C15)  (cytosol)
   Genes: U1E_RS09970

68. anteisoheptadecanoyl-glycerol-3-phosphate O-acyltransferase, EC 2.3.1.15
   fa12coa,Anteiso-C17:0 CoA Anteisoheptadecanoyl-CoA + Glycerol 3-phosphate → 1-anteisoheptadecanoyl-sn-glycerol 3-phosphate (14-methyl-hexadecanoyl, anteiso-C17) + Coenzyme A  (cytosol)
   Genes: U1E_RS10320 and U1E_RS09695

69. anteisoheptadecanoyl-1-acylglycerol-3-phosphate O-acyltransferase, EC 2.3.1.51
   1-anteisoheptadecanoyl-sn-glycerol 3-phosphate (14-methyl-hexadecanoyl, anteiso-C17) + fa12coa,Anteiso-C17:0 CoA Anteisoheptadecanoyl-CoA → Coenzyme A + 1,2-dianteisoheptadecanoyl-sn-glycerol 3-phosphate (14-methyl-hexadecanoyl, anteiso-C17)  (cytosol)
   Genes: U1E_RS12120

70. anteisoheptadecanoyl-phosphatidate cytidylyltransferase, EC 2.7.7.41
   CTP + proton + 1,2-dianteisoheptadecanoyl-sn-glycerol 3-phosphate (14-methyl-hexadecanoyl, anteiso-C17) → CDP-1,2-dianteisoheptadecanoylglycerol (14-methyl-hexadecanoyl, anteiso-C17) + Diphosphate  (cytosol)
   Genes: U1E_RS09860

71. anteisoheptadecanoyl-CDPdiacylglycerolsn-glycerol-3-phosphate 3-phosphatidyltransferase, EC 2.7.8.5
   CDP-1,2-dianteisoheptadecanoylglycerol (14-methyl-hexadecanoyl, anteiso-C17) + Glycerol 3-phosphate → CMP + proton + Phosphatidylglycerophosphate (14-methyl-hexadecanoyl, anteiso-C17)  (cytosol)
   Genes: U1E_RS09970

72. anteisoheptadecanoyl-Phosphatidylglycerophosphate phosphohydrolase, EC 3.1.3.27
   Water + Phosphatidylglycerophosphate (14-methyl-hexadecanoyl, anteiso-C17) → Phosphatidylglycerol (14-methyl-hexadecanoyl, anteiso-C17) + hydrogenphosphate  (cytosol)

73. anteisoheptadecanoyl-CDPdiacylglycerol-serine O-phosphatidyltransferase, EC 2.7.8.8
   CDP-1,2-dianteisoheptadecanoylglycerol (14-methyl-hexadecanoyl, anteiso-C17) + L-serine → CMP + proton + Phosphatidylserine (14-methyl-hexadecanoyl, anteiso-C17)  (cytosol)

74. anteisoheptadecanoyl-phosphatidylserine decarboxylase, EC 4.1.1.65
   proton + Phosphatidylserine (14-methyl-hexadecanoyl, anteiso-C17) → Carbon dioxide + Phosphatidylethanolamine (14-methyl-hexadecanoyl, anteiso-C17)  (cytosol)

75. isotetradecanoyl-glycerol-3-phosphate O-acyltransferase, EC 2.3.1.15
   Glycerol 3-phosphate + proton + fa1coa,Iso-C14:0 CoA Isotetradecanoyl-CoA → 1-isotetradecanoyl-sn-glycerol 3-phosphate (12-methyl-tridecanoyl, iso-C14) + Coenzyme A  (cytosol)
   Genes: U1E_RS09695 and U1E_RS10320

76. isotetradecanoyl-1-acylglycerol-3-phosphate O-acyltransferase, EC 2.3.1.51
   1-isotetradecanoyl-sn-glycerol 3-phosphate (12-methyl-tridecanoyl, iso-C14) + fa1coa,Iso-C14:0 CoA Isotetradecanoyl-CoA → Coenzyme A + proton + 1,2-diisotetradecanoyl-sn-glycerol 3-phosphate (12-methyl-tridecanoyl, iso-C14)  (cytosol)
   Genes: U1E_RS12120

77. isotetradecanoyl-phosphatidate cytidylyltransferase, EC 2.7.7.41
   CTP + proton + 1,2-diisotetradecanoyl-sn-glycerol 3-phosphate (12-methyl-tridecanoyl, iso-C14) → CDP-1,2-diisotetradecanoylglycerol (12-methyl-tridecanoyl, iso-C14) + Diphosphate  (cytosol)
   Genes: U1E_RS09860

78. isotetradecanoyl-CDPdiacylglycerolsn-glycerol-3-phosphate 3-phosphatidyltransferase, EC 2.7.8.5
   CDP-1,2-diisotetradecanoylglycerol (12-methyl-tridecanoyl, iso-C14) + Glycerol 3-phosphate → CMP + proton + Phosphatidylglycerophosphate (12-methyltridecanoyl, iso-C14)  (cytosol)
   Genes: U1E_RS09970

79. isopentadecanoyl-glycerol-3-phosphate O-acyltransferase, EC 2.3.1.15
   Glycerol 3-phosphate + proton + fa3coa,Iso-C15:0 CoA Isopentadecanoyl-CoA → 1-isopentadecanoyl-sn-glycerol 3-phosphate (13-methyl-tetradecanoyl, iso-C15) + Coenzyme A  (cytosol)
   Genes: U1E_RS09695 and U1E_RS10320

80. isopentadecanoyl-1-acylglycerol-3-phosphate O-acyltransferase, EC 2.3.1.51
   1-isopentadecanoyl-sn-glycerol 3-phosphate (13-methyl-tetradecanoyl, iso-C15) + fa3coa,Iso-C15:0 CoA Isopentadecanoyl-CoA → Coenzyme A + proton + 1,2-diisopentadecanoyl-sn-glycerol 3-phosphate (13-methyl-tetradecanoyl, iso-C15)  (cytosol)
   Genes: U1E_RS12120

81. isopentadecanoyl-phosphatidate cytidylyltransferase, EC 2.7.7.41
   CTP + proton + 1,2-diisopentadecanoyl-sn-glycerol 3-phosphate (13-methyl-tetradecanoyl, iso-C15) → CDP-1,2-diisopentadecanoylglycerol (13-methyl-tetradecanoyl, iso-C15) + Diphosphate  (cytosol)
   Genes: U1E_RS09860

82. isopentadecanoyl-CDPdiacylglycerolsn-glycerol-3-phosphate 3-phosphatidyltransferase, EC 2.7.8.5
   CDP-1,2-diisopentadecanoylglycerol (13-methyl-tetradecanoyl, iso-C15) + Glycerol 3-phosphate → CMP + proton + Phosphatidylglycerophosphate (13-methyltetradecanoyl, iso-C15)  (cytosol)
   Genes: U1E_RS09970

83. isohexadecanoyl-glycerol-3-phosphate O-acyltransferase, EC 2.3.1.15
   Glycerol 3-phosphate + proton + fa6coa,Iso-C16:0 CoA Isohexadecanoyl-CoA → 1-isohexadecanoyl-sn-glycerol 3-phosphate (14-methyl-pentadecanoyl, iso-C16) + Coenzyme A  (cytosol)
   Genes: U1E_RS10320 and U1E_RS09695

84. isohexadecanoyl-1-acylglycerol-3-phosphate O-acyltransferase, EC 2.3.1.51
   1-isohexadecanoyl-sn-glycerol 3-phosphate (14-methyl-pentadecanoyl, iso-C16) + fa6coa,Iso-C16:0 CoA Isohexadecanoyl-CoA → Coenzyme A + proton + 1,2-diisohexadecanoyl-sn-glycerol 3-phosphate (14-methyl-pentadecanoyl, iso-C16)  (cytosol)
   Genes: U1E_RS12120

85. isohexadecanoyl-phosphatidate cytidylyltransferase, EC 2.7.7.41
   CTP + proton + 1,2-diisohexadecanoyl-sn-glycerol 3-phosphate (14-methyl-pentadecanoyl, iso-C16) → CDP-1,2-diisohexadecanoylglycerol (14-methyl-pentadecanoyl, iso-C16) + Diphosphate  (cytosol)
   Genes: U1E_RS09860

86. isohexadecanoyl-CDPdiacylglycerolsn-glycerol-3-phosphate 3-phosphatidyltransferase, EC 2.7.8.5
   CDP-1,2-diisohexadecanoylglycerol (14-methyl-pentadecanoyl, iso-C16) + Glycerol 3-phosphate → CMP + proton + Phosphatidylglycerophosphate (14-methylpentadecanoyl, iso-C16)  (cytosol)
   Genes: U1E_RS09970

87. isoheptadecanoyl-glycerol-3-phosphate O-acyltransferase, EC 2.3.1.15
   Glycerol 3-phosphate + fa11coa, Iso-C17:0 CoA Isoheptadecanoyl-CoA → 1-isoheptadecanoyl-sn-glycerol 3-phosphate (15-methyl-hexadecanoyl, iso-C17) + Coenzyme A  (cytosol)
   Genes: U1E_RS10320 and U1E_RS09695

88. isoheptadecanoyl-1-acylglycerol-3-phosphate O-acyltransferase, EC 2.3.1.51
   1-isoheptadecanoyl-sn-glycerol 3-phosphate (15-methyl-hexadecanoyl, iso-C17) + fa11coa, Iso-C17:0 CoA Isoheptadecanoyl-CoA → Coenzyme A + 1,2-diisoheptadecanoyl-sn-glycerol 3-phosphate (15-methyl-hexadecanoyl, iso-C17)  (cytosol)
   Genes: U1E_RS12120

89. isoheptadecanoyl-phosphatidate cytidylyltransferase, EC 2.7.7.41
   CTP + proton + 1,2-diisoheptadecanoyl-sn-glycerol 3-phosphate (15-methyl-hexadecanoyl, iso-C17) → CDP-1,2-diisoheptadecanoylglycerol (15-methyl-hexadecanoyl, iso-C17) + Diphosphate  (cytosol)
   Genes: U1E_RS09860

90. isoheptadecanoyl-CDPdiacylglycerolsn-glycerol-3-phosphate 3-phosphatidyltransferase, EC 2.7.8.5
   CDP-1,2-diisoheptadecanoylglycerol (15-methyl-hexadecanoyl, iso-C17) + Glycerol 3-phosphate → CMP + proton + Phosphatidylglycerophosphate (15-methyl-hexadecanoyl, iso-C17)  (cytosol)
   Genes: U1E_RS09970

91. isoheptadecanoyl-Phosphatidylglycerophosphate phosphohydrolase, EC 3.1.3.27
   Water + Phosphatidylglycerophosphate (15-methyl-hexadecanoyl, iso-C17) → Phosphatidylglycerol (15-methyl-hexadecanoyl, iso-C17) + hydrogenphosphate  (cytosol)

92. isoheptadecanoyl-CDPdiacylglycerol-serine O-phosphatidyltransferase, EC 2.7.8.8
   CDP-1,2-diisoheptadecanoylglycerol (15-methyl-hexadecanoyl, iso-C17) + L-serine → CMP + proton + Phosphatidylserine (15-methyl-hexadecanoyl, iso-C17)  (cytosol)

93. isoheptadecanoyl-phosphatidylserine decarboxylase, EC 4.1.1.65
   proton + Phosphatidylserine (15-methyl-hexadecanoyl, iso-C17) → Carbon dioxide + Phosphatidylethanolamine (15-methyl-hexadecanoyl, iso-C17)  (cytosol)

94. glycerol-3-phosphate cytidylyltransferase, EC 2.7.7.39
   CTP + Glycerol 3-phosphate + proton → CDPglycerol + Diphosphate  (cytosol)
   Genes: U1E_RS06910

95. Glycerol-3-Phosphate Dehydrogenase (NAD), EC 1.1.1.94
   Glycerol 3-phosphate + Nicotinamide adenine dinucleotide ⇌ Dihydroxyacetone phosphate + proton + Nicotinamide adenine dinucleotide - reduced  (cytosol)
   Genes: U1E_RS10900

96. Alkaline Phosphatase, EC 3.1.3.1
   Dihydroxyacetone phosphate + Water → glycerone + hydrogenphosphate  (cytosol)
   Genes: U1E_RS16775

97. glycerol-3-phosphate dehydrogenase (NADP), EC 1.1.1.94
   Glycerol 3-phosphate + Nicotinamide adenine dinucleotide phosphate → Dihydroxyacetone phosphate + proton + Nicotinamide adenine dinucleotide phosphate - reduced  (cytosol)
   Genes: U1E_RS10900

98. glycerol-3-phosphate dehydrogenase (ubiquinone-8), EC 1.1.99.5
   Glycerol 3-phosphate + Ubiquinone-8 → Dihydroxyacetone phosphate + Ubiquinol-8  (cytosol)
   Genes: U1E_RS10055

99. glycerol-3-phosphate dehydrogenase (menaquinone-8), EC 1.1.99.5
   Glycerol 3-phosphate + Menaquinone 8 → Dihydroxyacetone phosphate + Menaquinol 8  (cytosol)
   Genes: U1E_RS10055

100. glycerol-3-phosphate dehydrogenase (demethylmenaquinone-8), EC 1.1.99.5
   2-Demethylmenaquinone 8 + Glycerol 3-phosphate → 2-Demethylmenaquinol 8 + Dihydroxyacetone phosphate  (cytosol)
   Genes: U1E_RS10055

101. glycerol 3 phosphate dehydrogenase FAD irreversible
   Flavin adenine dinucleotide oxidized + Glycerol 3-phosphate → Dihydroxyacetone phosphate + Flavin adenine dinucleotide reduced  (cytosol)
   Genes: U1E_RS10055

102. Phosphatidylserine syntase (n-C18:0), EC 2.7.8.8
   CDP-1,2-dioctadecanoylglycerol + L-serine → CMP + proton + phosphatidylserine (dioctadecanoyl, n-C18:0)  (cytosol)

103. Phosphatidylserine decarboxylase (n-C18:0), EC 4.1.1.65
   proton + phosphatidylserine (dioctadecanoyl, n-C18:0) → Carbon dioxide + phosphatidylethanolamine (dioctadecanoyl, n-C18:0)  (cytosol)

104. anteisopentadecanoyl-UDP-glucosyltransferase (monoglucosyl)
   1,2-Dianteisopentadecanoyl-sn-glycerol + UDPglucose ⇌ proton + Monoglucosyl-1,2 dianteisopentadecanoylglycerol + UDP  (cytosol)
   Genes: U1E_RS08650

105. anteisopentadecanoyl-UDP-glucosyltransferase (diglucosyl)
   Monoglucosyl-1,2 dianteisopentadecanoylglycerol + UDPglucose ⇌ Diglucosyl-1,2 dianteisopentadecanoylglycerol + proton + UDP  (cytosol)
   Genes: U1E_RS08650

106. 6-carboxyhexanoate-CoA ligase, EC 6.2.1.14
   ATP + Coenzyme A + Pimelate → AMP + Pimeloyl-CoA + Diphosphate  (cytosol)

107. diacylglycerol kinase (n-C12:0), EC 2.7.1.107
   1,2-Diacyl-sn-glycerol (didodecanoyl, n-C12:0) + ATP → ADP + proton + 1,2-didodecanoyl-sn-glycerol 3-phosphate  (cytosol)
   Genes: U1E_RS11355

108. diacylglycerol kinase (n-C14:0), EC 2.7.1.107
   1,2-Diacyl-sn-glycerol (ditetradecanoyl, n-C14:0) + ATP → ADP + proton + 1,2-ditetradecanoyl-sn-glycerol 3-phosphate  (cytosol)
   Genes: U1E_RS11355

109. diacylglycerol kinase (n-C14:1), EC 2.7.1.107
   1,2-Diacyl-sn-glycerol (ditetradec-7-enoyl, n-C14:1) + ATP → ADP + proton + 1,2-ditetradec-7-enoyl-sn-glycerol 3-phosphate  (cytosol)
   Genes: U1E_RS11355

110. diacylglycerol kinase (n-C16:0), EC 2.7.1.107
   1,2-Diacyl-sn-glycerol (dihexadecanoyl, n-C16:0) + ATP → ADP + proton + 1,2-dihexadecanoyl-sn-glycerol 3-phosphate  (cytosol)
   Genes: U1E_RS11355

111. diacylglycerol kinase (n-C16:1), EC 2.7.1.107
   1,2-Diacyl-sn-glycerol (dihexadec-9-enoyl, n-C16:1) + ATP → ADP + proton + 1,2-dihexadec-9-enoyl-sn-glycerol 3-phosphate  (cytosol)
   Genes: U1E_RS11355

112. diacylglycerol kinase (n-C18:0), EC 2.7.1.107
   1,2-Diacyl-sn-glycerol (dioctadecanoyl, n-C18:0) + ATP → ADP + proton + 1,2-dioctadecanoyl-sn-glycerol 3-phosphate  (cytosol)
   Genes: U1E_RS11355

113. diacylglycerol kinase (n-C18:1), EC 2.7.1.107
   1,2-Diacyl-sn-glycerol (dioctadec-11-enoyl, n-C18:1) + ATP → ADP + proton + 1,2-dioctadec-11-enoyl-sn-glycerol 3-phosphate  (cytosol)
   Genes: U1E_RS11355

114. Glycerophosphodiester Phosphodiesterase (Glycerophosphocholine), EC 3.1.4.2, 3.1.4.46
   sn-Glycero-3-phosphocholine + Water → Choline + Glycerol 3-phosphate + proton  (cytosol)
   Genes: (U1E_RS17345 or U1E_RS09150) or (U1E_RS08370 or U1E_RS12090 or U1E_RS04875)

115. anteisoheptadecanoyl-Diacylglycerol kinase, EC 2.7.1.107
   1,2-Dianteisoheptadecanoyl-sn-glycerol + ATP → ADP + proton + 1,2-dianteisoheptadecanoyl-sn-glycerol 3-phosphate (14-methyl-hexadecanoyl, anteiso-C17)  (cytosol)
   Genes: U1E_RS11355

116. anteisopentadecanoyl-Diacylglycerol kinase, EC 2.7.1.107
   1,2-Dianteisopentadecanoyl-sn-glycerol + ATP → ADP + proton + 1,2-dianteisopentadecanoyl-sn-glycerol 3-phosphate (12-methyl-tetradecanoyl, anteiso-C15)  (cytosol)
   Genes: U1E_RS11355

117. isoheptadecanoyl-Diacylglycerol kinase, EC 2.7.1.107
   1,2-Diisoheptadecanoyl-sn-glycerol + ATP → ADP + proton + 1,2-diisoheptadecanoyl-sn-glycerol 3-phosphate (15-methyl-hexadecanoyl, iso-C17)  (cytosol)
   Genes: U1E_RS11355

118. isohexadecanoyl-Diacylglycerol kinase, EC 2.7.1.107
   1,2-Diisohexadecanoyl-sn-glycerol + ATP → ADP + proton + 1,2-diisohexadecanoyl-sn-glycerol 3-phosphate (14-methyl-pentadecanoyl, iso-C16)  (cytosol)
   Genes: U1E_RS11355

119. isopentadecanoyl-Diacylglycerol kinase, EC 2.7.1.107
   1,2-Diisopentadecanoyl-sn-glycerol + ATP → ADP + proton + 1,2-diisopentadecanoyl-sn-glycerol 3-phosphate (13-methyl-tetradecanoyl, iso-C15)  (cytosol)
   Genes: U1E_RS11355

120. isotetradecanoyl-Diacylglycerol kinase, EC 2.7.1.107
   1,2-Diisotetradecanoyl-sn-glycerol + ATP → ADP + proton + 1,2-diisotetradecanoyl-sn-glycerol 3-phosphate (12-methyl-tridecanoyl, iso-C14)  (cytosol)
   Genes: U1E_RS11355

121. Lysophospholipase L1 (2-acylglycerophosphoethanolamine, n-C12:0), EC 3.1.1.5
   1-Acyl-sn-glycero-3-phosphoethanolamine (n-C12:0) + Water → laurate + sn-Glycero-3-phosphoethanolamine + proton  (cytosol)
   Genes: U1E_RS10060 or U1E_RS12300

122. Glycerophosphodiester phosphodiesterase (Glycerophosphoethanolamine), EC 3.1.4.46
   sn-Glycero-3-phosphoethanolamine + Water → Ethanolamine + Glycerol 3-phosphate + proton  (cytosol)
   Genes: (U1E_RS17345 or U1E_RS09150) or (U1E_RS12090 or U1E_RS08370 or U1E_RS04875)

123. Lysophospholipase L1 (2-acylglycerophosphoethanolamine, n-C14:0), EC 3.1.1.5
   1-Acyl-sn-glycero-3-phosphoethanolamine (n-C14:0) + Water → sn-Glycero-3-phosphoethanolamine + proton + tetradecanoate (n-C14:0)  (cytosol)
   Genes: U1E_RS12300 or U1E_RS10060

124. Lysophospholipase L1 (2-acylglycerophosphoethanolamine, n-C14:1), EC 3.1.1.5
   1-Acyl-sn-glycero-3-phosphoethanolamine (n-C14:1) + Water → sn-Glycero-3-phosphoethanolamine + proton + tetradecenoate (n-C14:1)  (cytosol)
   Genes: U1E_RS10060 or U1E_RS12300

125. Lysophospholipase L1 (2-acylglycerophosphoethanolamine, n-C16:0), EC 3.1.1.5
   1-Acyl-sn-glycero-3-phosphoethanolamine (n-C16:0) + Water → sn-Glycero-3-phosphoethanolamine + proton + Hexadecanoate (n-C16:0)  (cytosol)
   Genes: U1E_RS12300 or U1E_RS10060

126. Lysophospholipase L1 (2-acylglycerophosphoethanolamine, n-C16:1), EC 3.1.1.5
   1-Acyl-sn-glycero-3-phosphoethanolamine (n-C16:1) + Water → sn-Glycero-3-phosphoethanolamine + proton + Hexadecenoate (n-C16:1)  (cytosol)
   Genes: U1E_RS12300 or U1E_RS10060

127. Lysophospholipase L1 (2-acylglycerophosphoethanolamine, n-C18:0), EC 3.1.1.5
   1-Acyl-sn-glycero-3-phosphoethanolamine (n-C18:0) + Water → sn-Glycero-3-phosphoethanolamine + proton + octadecanoate (n-C18:0)  (cytosol)
   Genes: U1E_RS10060 or U1E_RS12300

128. Lysophospholipase L1 (2-acylglycerophosphoethanolamine, n-C18:1), EC 3.1.1.5
   1-Acyl-sn-glycero-3-phosphoethanolamine (n-C18:1) + Water → sn-Glycero-3-phosphoethanolamine + proton + octadecenoate (n-C18:1)  (cytosol)
   Genes: U1E_RS10060 or U1E_RS12300

129. Lysophospholipase L1 (2-acylglycerophosphoglycerol, n-C12:0), EC 3.1.1.5
   1-Acyl-sn-glycero-3-phosphoglycerol (n-C12:0) + Water → laurate + Glycerophosphoglycerol + proton  (cytosol)
   Genes: U1E_RS12300 or U1E_RS10060

130. Glycerophosphodiester phosphodiesterase (Glycerophosphoglycerol), EC 3.1.4.46
   Glycerophosphoglycerol + Water → Glycerol 3-phosphate + Glycerol + proton  (cytosol)
   Genes: (U1E_RS09150 or U1E_RS17345) or (U1E_RS04875 or U1E_RS08370 or U1E_RS12090)

131. Lysophospholipase L1 (2-acylglycerophosphoglycerol, n-C14:0), EC 3.1.1.5
   1-Acyl-sn-glycero-3-phosphoglycerol (n-C14:0) + Water → Glycerophosphoglycerol + proton + tetradecanoate (n-C14:0)  (cytosol)
   Genes: U1E_RS12300 or U1E_RS10060

132. Lysophospholipase L1 (2-acylglycerophosphoglycerol, n-C14:1), EC 3.1.1.5
   1-Acyl-sn-glycero-3-phosphoglycerol (n-C14:1) + Water → Glycerophosphoglycerol + proton + tetradecenoate (n-C14:1)  (cytosol)
   Genes: U1E_RS12300 or U1E_RS10060

133. Lysophospholipase L1 (2-acylglycerophosphoglycerol, n-C16:0), EC 3.1.1.5
   1-Acyl-sn-glycero-3-phosphoglycerol (n-C16:0) + Water → Glycerophosphoglycerol + proton + Hexadecanoate (n-C16:0)  (cytosol)
   Genes: U1E_RS12300 or U1E_RS10060

134. Lysophospholipase L1 (2-acylglycerophosphoglycerol, n-C16:1), EC 3.1.1.5
   1-Acyl-sn-glycero-3-phosphoglycerol (n-C16:1) + Water → Glycerophosphoglycerol + proton + Hexadecenoate (n-C16:1)  (cytosol)
   Genes: U1E_RS10060 or U1E_RS12300

135. Lysophospholipase L1 (2-acylglycerophosphoglycerol, n-C18:0), EC 3.1.1.5
   1-Acyl-sn-glycero-3-phosphoglycerol (n-C18:0) + Water → Glycerophosphoglycerol + proton + octadecanoate (n-C18:0)  (cytosol)
   Genes: U1E_RS10060 or U1E_RS12300

136. Lysophospholipase L1 (2-acylglycerophosphoglycerol, n-C18:1), EC 3.1.1.5
   1-Acyl-sn-glycero-3-phosphoglycerol (n-C18:1) + Water → Glycerophosphoglycerol + proton + octadecenoate (n-C18:1)  (cytosol)
   Genes: U1E_RS10060 or U1E_RS12300

137. Lysophospholipase L2 (2-acylglycerophosphotidate, n-C12:0), EC 3.1.1.5
   2-dodecanoyl-sn-glycerol 3-phosphate + Water → laurate + Glycerol 3-phosphate + 2 proton  (cytosol)
   Genes: U1E_RS10060 or U1E_RS12300

138. Lysophospholipase L2 (2-acylglycerophosphotidate, n-C14:0), EC 3.1.1.5
   2-tetradecanoyl-sn-glycerol 3-phosphate + Water → Glycerol 3-phosphate + 2 proton + tetradecanoate (n-C14:0)  (cytosol)
   Genes: U1E_RS10060 or U1E_RS12300

139. Lysophospholipase L2 (2-acylglycerophosphotidate, n-C14:1), EC 3.1.1.5
   2-tetradec-7-enoyl-sn-glycerol 3-phosphate + Water → Glycerol 3-phosphate + 2 proton + tetradecenoate (n-C14:1)  (cytosol)
   Genes: U1E_RS10060 or U1E_RS12300

140. Lysophospholipase L2 (2-acylglycerophosphotidate, n-C16:0), EC 3.1.1.5
   2-hexadecanoyl-sn-glycerol 3-phosphate + Water → Glycerol 3-phosphate + 2 proton + Hexadecanoate (n-C16:0)  (cytosol)
   Genes: U1E_RS10060 or U1E_RS12300

141. Lysophospholipase L2 (2-acylglycerophosphotidate, n-C16:1), EC 3.1.1.5
   2-hexadec-9-enoyl-sn-glycerol 3-phosphate + Water → Glycerol 3-phosphate + 2 proton + Hexadecenoate (n-C16:1)  (cytosol)
   Genes: U1E_RS10060 or U1E_RS12300

142. Lysophospholipase L2 (2-acylglycerophosphotidate, n-C18:0), EC 3.1.1.5
   2-octadecanoyl-sn-glycerol 3-phosphate + Water → Glycerol 3-phosphate + 2 proton + octadecanoate (n-C18:0)  (cytosol)
   Genes: U1E_RS12300 or U1E_RS10060

143. Lysophospholipase L2 (2-acylglycerophosphotidate, n-C18:1), EC 3.1.1.5
   2-octadec-11-enoyl-sn-glycerol 3-phosphate + Water → Glycerol 3-phosphate + 2 proton + octadecenoate (n-C18:1)  (cytosol)
   Genes: U1E_RS10060 or U1E_RS12300

144. Lysophospholipase L2 (2-acylglycerophosphoethanolamine, n-C12:0), EC 3.1.1.5
   2-Acyl-sn-glycero-3-phosphoethanolamine (n-C12:0) + Water → laurate + sn-Glycero-3-phosphoethanolamine + proton  (cytosol)
   Genes: U1E_RS12300 or U1E_RS10060

145. Lysophospholipase L2 (2-acylglycerophosphoethanolamine, n-C14:0), EC 3.1.1.5
   2-Acyl-sn-glycero-3-phosphoethanolamine (n-C14:0) + Water → sn-Glycero-3-phosphoethanolamine + proton + tetradecanoate (n-C14:0)  (cytosol)
   Genes: U1E_RS12300 or U1E_RS10060

146. Lysophospholipase L2 (2-acylglycerophosphoethanolamine, n-C14:1), EC 3.1.1.5
   2-Acyl-sn-glycero-3-phosphoethanolamine (n-C14:1) + Water → sn-Glycero-3-phosphoethanolamine + proton + tetradecenoate (n-C14:1)  (cytosol)
   Genes: U1E_RS10060 or U1E_RS12300

147. Lysophospholipase L2 (2-acylglycerophosphoethanolamine, n-C16:0), EC 3.1.1.5
   2-Acyl-sn-glycero-3-phosphoethanolamine (n-C16:0) + Water → sn-Glycero-3-phosphoethanolamine + proton + Hexadecanoate (n-C16:0)  (cytosol)
   Genes: U1E_RS12300 or U1E_RS10060

148. Lysophospholipase L2 (2-acylglycerophosphoethanolamine, n-C16:1), EC 3.1.1.5
   2-Acyl-sn-glycero-3-phosphoethanolamine (n-C16:1) + Water → sn-Glycero-3-phosphoethanolamine + proton + Hexadecenoate (n-C16:1)  (cytosol)
   Genes: U1E_RS12300 or U1E_RS10060

149. Lysophospholipase L2 (2-acylglycerophosphoethanolamine, n-C18:0), EC 3.1.1.5
   2-Acyl-sn-glycero-3-phosphoethanolamine (n-C18:0) + Water → sn-Glycero-3-phosphoethanolamine + proton + octadecanoate (n-C18:0)  (cytosol)
   Genes: U1E_RS12300 or U1E_RS10060

150. Lysophospholipase L2 (2-acylglycerophosphoethanolamine, n-C18:1), EC 3.1.1.5
   2-Acyl-sn-glycero-3-phosphoethanolamine (n-C18:1) + Water → sn-Glycero-3-phosphoethanolamine + proton + octadecenoate (n-C18:1)  (cytosol)
   Genes: U1E_RS12300 or U1E_RS10060

151. Lysophospholipase L2 (2-acylglycerophosphoglycerol, n-C12:0), EC 3.1.1.5
   2-Acyl-sn-glycero-3-phosphoglycerol (n-C12:0) + Water → laurate + Glycerophosphoglycerol + proton  (cytosol)
   Genes: U1E_RS10060 or U1E_RS12300

152. Lysophospholipase L2 (2-acylglycerophosphoglycerol, n-C14:0), EC 3.1.1.5
   2-Acyl-sn-glycero-3-phosphoglycerol (n-C14:0) + Water → Glycerophosphoglycerol + proton + tetradecanoate (n-C14:0)  (cytosol)
   Genes: U1E_RS10060 or U1E_RS12300

153. Lysophospholipase L2 (2-acylglycerophosphoglycerol, n-C14:1), EC 3.1.1.5
   2-Acyl-sn-glycero-3-phosphoglycerol (n-C14:1) + Water → Glycerophosphoglycerol + proton + tetradecenoate (n-C14:1)  (cytosol)
   Genes: U1E_RS12300 or U1E_RS10060

154. Lysophospholipase L2 (2-acylglycerophosphoglycerol, n-C16:0), EC 3.1.1.5
   2-Acyl-sn-glycero-3-phosphoglycerol (n-C16:0) + Water → Glycerophosphoglycerol + proton + Hexadecanoate (n-C16:0)  (cytosol)
   Genes: U1E_RS12300 or U1E_RS10060

155. Lysophospholipase L2 (2-acylglycerophosphoglycerol, n-C16:1), EC 3.1.1.5
   2-Acyl-sn-glycero-3-phosphoglycerol (n-C16:1) + Water → Glycerophosphoglycerol + proton + Hexadecenoate (n-C16:1)  (cytosol)
   Genes: U1E_RS10060 or U1E_RS12300

156. Lysophospholipase L2 (2-acylglycerophosphoglycerol, n-C18:0), EC 3.1.1.5
   2-Acyl-sn-glycero-3-phosphoglycerol (n-C18:0) + Water → Glycerophosphoglycerol + proton + octadecanoate (n-C18:0)  (cytosol)
   Genes: U1E_RS12300 or U1E_RS10060

157. Lysophospholipase L2 (2-acylglycerophosphoglycerol, n-C18:1), EC 3.1.1.5
   2-Acyl-sn-glycero-3-phosphoglycerol (n-C18:1) + Water → Glycerophosphoglycerol + proton + octadecenoate (n-C18:1)  (cytosol)
   Genes: U1E_RS10060 or U1E_RS12300